One subsystem of AGORA2 Streptococcus lutetiensis 033, a genome-scale metabolic model of Streptococcus lutetiensis 033, version 2.01: 18 reactions and 2 genes.

1. Hydrolysis of L-alanyl-L-aspartate, EC 3.4.11.23
   L-alanyl-L-aspartate + H2O <-> L-alanine + L-aspartate  (cytosol)
   Genes: g.206799.CDS.256 or g.206799.CDS.1240
   MetaNetX MNXR63966

2. Hydrolysis of L-alanyl-L-glutamine, EC 3.4.11.23
   L-alanyl-L-glutamine + H2O <-> L-alanine + L-glutamine  (cytosol)
   Genes: g.206799.CDS.256 or g.206799.CDS.1240
   MetaNetX MNXR63967

3. Hydrolysis of L-alanyl-L-glutamate, EC 3.4.11.23
   L-alanyl-L-glutamate + H2O <-> L-alanine + L-glutamate  (cytosol)
   Genes: g.206799.CDS.256 or g.206799.CDS.1240
   MetaNetX MNXR46338

4. Hydrolysis of L-alanylglycine, EC 3.4.11.23
   L-alanylglycine + H2O <-> L-alanine + Glycine  (cytosol)
   Genes: g.206799.CDS.256 or g.206799.CDS.1240
   MetaNetX MNXR63968

5. Hydrolysis of L-alanyl-L-histidine, EC 3.4.11.23
   L-alanyl-L-histidine + H2O <-> L-alanine + L-histidine  (cytosol)
   Genes: g.206799.CDS.256 or g.206799.CDS.1240
   MetaNetX MNXR63969

6. Hydrolysis of L-alanyl-L-leucine, EC 3.4.11.23
   L-alanyl-L-leucine + H2O <-> L-alanine + L-leucine  (cytosol)
   Genes: g.206799.CDS.256 or g.206799.CDS.1240
   MetaNetX MNXR14387

7. Hydrolysis of L-alanyl-L-threonine, EC 3.4.11.23
   L-alanyl-L-threonine + H2O <-> L-alanine + L-threonine  (cytosol)
   Genes: g.206799.CDS.256 or g.206799.CDS.1240
   MetaNetX MNXR80879

8. Hydrolysis of L-methionyl-L-alanine, EC 3.4.11.23
   H2O + L-methionyl-L-alanine <-> L-alanine + L-methionine  (cytosol)
   Genes: g.206799.CDS.256 or g.206799.CDS.1240
   MetaNetX MNXR80876

9. Hydrolysis of Glycyl-L-methionine, EC 3.4.11.23
   Glycyl-L-methionine + H2O <-> Glycine + L-methionine  (cytosol)
   Genes: g.206799.CDS.256 or g.206799.CDS.1240
   MetaNetX MNXR63965

10. Hydrolysis of Glycyl-L-asparagine, EC 3.4.11.23
   Glycyl-L-asparagine + H2O <-> L-asparagine + Glycine  (cytosol)
   Genes: g.206799.CDS.256 or g.206799.CDS.1240
   MetaNetX MNXR63971

11. Hydrolysis of Glycyl-L-aspartate, EC 3.4.11.23
   Glycyl-L-aspartate + H2O <-> L-aspartate + Glycine  (cytosol)
   Genes: g.206799.CDS.256 or g.206799.CDS.1240
   MetaNetX MNXR63975

12. Hydrolysis of Glycyl-L-glutamine, EC 3.4.11.23
   Glycyl-L-glutamine + H2O <-> L-glutamine + Glycine  (cytosol)
   Genes: g.206799.CDS.256 or g.206799.CDS.1240
   MetaNetX MNXR63972

13. Hydrolysis of Glycyl-L-glutamate, EC 3.4.11.23
   Glycyl-L-glutamate + H2O <-> L-glutamate + Glycine  (cytosol)
   Genes: g.206799.CDS.256 or g.206799.CDS.1240
   MetaNetX MNXR63973

14. Hydrolysis of Glycylleucine, EC 3.4.11.2
   Glycylleucine + H2O <-> Glycine + L-leucine  (cytosol)
   Genes: g.206799.CDS.256 or g.206799.CDS.1240
   MetaNetX MNXR100349

15. Hydrolysis of Glycylphenylalanine, EC 3.4.11.2
   Glycylphenylalanine + H2O <-> Glycine + L-phenylalanine  (cytosol)
   Genes: g.206799.CDS.256 or g.206799.CDS.1240
   MetaNetX MNXR100357

16. Hydrolysis of Prolylglycine, EC 3.4.13.18
   Glycylproline + H2O <-> Glycine + L-proline  (cytosol)
   Genes: g.206799.CDS.256 or g.206799.CDS.1240
   MetaNetX MNXR100360

17. Hydrolysis of Glycyl-L-tyrosine, EC 3.4.11.23
   Glycyl-L-tyrosine + H2O <-> Glycine + L-tyrosine  (cytosol)
   Genes: g.206799.CDS.256 or g.206799.CDS.1240
   MetaNetX MNXR29607

18. Gly-Cys aminopeptidase
   Gly-Cys + H2O -> L-cysteine + Glycine  (cytosol)
   Genes: g.206799.CDS.256 or g.206799.CDS.1240
   MetaNetX MNXR29604

Genes: g.206799.CDS.256, g.206799.CDS.1240

Subsystem: Peptide metabolism